Results_151012_ethanol_0.25_iMM904_NADcorrected_1127_FTHFLm_YPEtoh (tlawrence3/Tasmanian-Devil): Fatty Acid Metabolism
Organism: Saccharomyces cerevisiae S288C
3 reactions and 2 genes.
The model file names no subsystems; reactions are grouped by the subsystem or pathway that their identifiers have in BiGG, VMH, KEGG or MetaCyc, so a group may be only a fragment of its pathway.

reaction | equation | compartment | EC | gene rule | PMID
R_CSNATm: Carnitine O aceyltransferase  mitochondrial | O_Acetylcarnitine + Coenzyme_A ⇌ Acetyl_CoA + L_Carnitine | mitochondrion | 2.3.1.7 | CAT2 | -
R_DESAT16: Palmitoyl CoA desaturase  n C160CoA   n C161CoA | H + Nicotinamide adenine dinucleotide phosphate reduced + O2 + Palmitoyl CoA n C160CoA → 2 H2O + Hexadecenoyl CoA n C161CoA + NADP+ | cytosol | 1.14.19.1 | OLE1 | -
R_DESAT18: Stearoyl CoA desaturase  n C180CoA   n C181CoA | H + Nicotinamide adenine dinucleotide phosphate reduced + O2 + Stearoyl CoA n C180CoA → 2 H2O + NADP+ + Octadecenoyl CoA n C181CoA | cytosol | 1.14.19.1 | OLE1 | -